A KEGG organism pathway
Organism: Amycolatopsis sp. CA-230715 (Prokaryotes > Bacteria > Actinomycetota > Amycolatopsis)
Projected from a reference pathway through KEGG orthologs, so not all of it need apply to this organism.
Only part of this genome's gene assignments is listed here.

[Reactions]
L-Glutamate => gamma-L-Glutamyl-L-cysteine. ATP + L-Glutamate + L-Cysteine <=> ADP + Orthophosphate + gamma-L-Glutamyl-L-cysteine (R00894, EC 6.3.2.2). Catalysed by glutamate---cysteine ligase: egtA (HUW46_08962).
5-Oxoproline => L-Glutamate. ATP + 5-Oxoproline + 2 H2O <=> ADP + Orthophosphate + L-Glutamate (R00251, EC 3.5.2.9). Catalysed by 5-oxoprolinase (ATP-hydrolysing) subunit A: HUW46_06327.
Glutathione => Glutathione disulfide. Hydrogen peroxide + 2 Glutathione <=> Glutathione disulfide + 2 H2O (R00274, EC 1.11.1.9). Catalysed by glutathione peroxidase: btuE (HUW46_06770).
Glutathione => Cys-Gly + L-Glutamate. Glutathione + H2O <=> Cys-Gly + L-Glutamate (R00494, EC 3.4.19.13). Catalysed by gamma-glutamyltranspeptidase / glutathione hydrolase: ggt (HUW46_07796), ywrD (HUW46_08321).
Cys-Gly => Glycine + L-Cysteine. Cys-Gly + H2O <=> L-Cysteine + Glycine (R00899, EC 3.4.11.1, 3.4.11.2). Catalysed by leucyl aminopeptidase: pepA_1 (HUW46_01589), pepA_2 (HUW46_02627); aminopeptidase N: pepN_2 (HUW46_06910).
Glutathione + L-Amino acid => (5-L-Glutamyl)-L-amino acid + Cys-Gly. Glutathione + L-Amino acid <=> Cys-Gly + (5-L-Glutamyl)-L-amino acid (R01262, EC 2.3.2.2). Catalysed by gamma-glutamyltranspeptidase / glutathione hydrolase: ggt, ywrD.
R-S-Glutathione => R-S-Cysteinylglycine + L-Glutamate. R-S-Glutathione + H2O <=> R-S-Cysteinylglycine + L-Glutamate (R03916, EC 2.3.2.2). Catalysed by gamma-glutamyltranspeptidase / glutathione hydrolase: ggt, ywrD.
R-S-Cysteinylglycine => S-Substituted L-cysteine + Glycine. R-S-Cysteinylglycine + H2O <=> S-Substituted L-cysteine + Glycine (R04951, EC 3.4.11.1, 3.4.11.2). Catalysed by leucyl aminopeptidase: pepA_1, pepA_2; aminopeptidase N: pepN_2.
NADP+ => NADPH. Isocitrate + NADP+ <=> 2-Oxoglutarate + CO2 + NADPH + H+ (R00267, EC 1.1.1.42). Catalysed by isocitrate dehydrogenase: icd (HUW46_02880).
NADP+ => NADPH. beta-D-Glucose 6-phosphate + NADP+ <=> D-Glucono-1,5-lactone 6-phosphate + NADPH + H+ (R02736, EC 1.1.1.363, 1.1.1.49). Catalysed by glucose-6-phosphate 1-dehydrogenase: zwf (HUW46_04970), zwf2 (HUW46_07847).
L-Ornithine => Putrescine. L-Ornithine <=> Putrescine + CO2 (R00670, EC 4.1.1.17). Catalysed by ornithine decarboxylase: ldc (HUW46_00890).
Putrescine => Spermidine. S-Adenosylmethioninamine + Putrescine <=> 5'-Methylthioadenosine + Spermidine (R01920, EC 2.5.1.16). Catalysed by spermidine synthase: speE_1 (HUW46_00892).
Cadaverine => Aminopropylcadaverine. S-Adenosylmethioninamine + Cadaverine <=> 5'-Methylthioadenosine + Aminopropylcadaverine (R08359, EC 2.5.1.16). Catalysed by spermidine synthase: speE_1.

This pathway is Glutathione metabolism - Amycolatopsis sp. CA-230715.
KEGG pathway amyz00480
Class: Metabolism > Metabolism of other amino acids
